Glycolysis / Gluconeogenesis in an organism or community that the file does not name
Subsystem of SRR9205717.asm1 (Gibbons-Lab/2021_microbiome_course_data), a genome-scale metabolic model of an organism or community that the file does not name. It holds 29 reactions and 47 genes.
The model file names no subsystems; reactions are grouped by the subsystem or pathway that their identifiers have in BiGG, VMH, KEGG or MetaCyc, so a group may be only a fragment of its pathway.

1. Alcohol dehydrogenase (ethanol, NADP), EC 1.1.1.1, 1.1.1.184, 1.1.1.2, 1.1.1.21, 1.1.1.71
   Ethanol + NADP+ ⇌ Acetaldehyde + H+ + NADPH  (cytosol)
   Genes: k141_13_90

2. Enolase, EC 4.2.1.11
   D-Glycerate 2-phosphate ⇌ H2O + Phosphoenolpyruvate  (cytosol)
   Genes: k141_69_107

3. Pyruvate kinase, EC 2.7.1.40
   ADP + H+ + Phosphoenolpyruvate → ATP + Pyruvate  (cytosol)
   Genes: k141_65_10 or k141_8_293

4. L-lactate dehydrogenase, EC 1.1.1.27
   L-Lactate + NAD+ ⇌ H+ + NADH + Pyruvate  (cytosol)
   Genes: k141_95_82

5. Pyruvate dehydrogenase, EC 1.2.1.51, 1.2.4.1, 1.8.1.4, 2.3.1.12
   CoA + NAD+ + Pyruvate → Acetyl-CoA + CO2 + NADH  (cytosol)
   Genes: k141_119_90 or k141_34_31 or (k141_119_90 and k141_34_31) or (k141_119_90 and k141_34_32) or (k141_109_43 and k141_34_31 and k141_34_32) or (k141_119_90 and k141_34_31 and k141_34_32) or (k141_34_29 and k141_34_31 and k141_34_32)

6. Pyruvate-ferredoxin oxidoreductase, EC 1.2.7.1, 1.2.7.11
   CoA + 2 Oxidized ferredoxin + Pyruvate → Acetyl-CoA + CO2 + 2 Reduced ferredoxin + H+  (cytosol)
   Genes: k141_83_17 or (k141_34_42 and k141_34_43 and k141_34_45 and k141_83_17)

7. Glucose-1-phosphatase, EC 3.1.3.10
   D-Glucose 1-phosphate + H2O → D-Glucose + Phosphate  (cytosol)
   Genes: k141_107_57 or k141_65_2

8. Aldose 1-epimerase (glucose)
   D-Glucose (glc__bD_c) ⇌ D-Glucose (glc__D_c)  (cytosol)
   Genes: k141_23_26

9. GalMr_2
   Alpha D-glucose ⇌ D-Glucose  (cytosol)
   Genes: k141_12_71

10. Hexokinase (D-glucose:ATP), EC 2.7.1.1, 2.7.1.2
   ATP + D-Glucose → ADP + D-Glucose 6-phosphate + H+  (cytosol)
   Genes: k141_69_28 or k141_8_36 or k141_92_116

11. Glucose-6-phosphate phosphatase, EC 3.1.3.58, 3.1.3.9
   D-Glucose 6-phosphate + H2O → D-Glucose + Phosphate  (cytosol)
   Genes: k141_104_36

12. Glucose-6-phosphate isomerase, EC 5.3.1.9
   D-Glucose 6-phosphate ⇌ D-Fructose 6-phosphate  (cytosol)
   Genes: k141_101_282

13. Fructose 6-phosphate aldolase, EC 4.1.2
   D-Fructose 6-phosphate ⇌ Dihydroxyacetone + Glyceraldehyde 3-phosphate  (cytosol)
   Genes: k141_130_91

14. Fructose-bisphosphate aldolase, EC 4.1.2.13
   D-Fructose 1,6-bisphosphate ⇌ Dihydroxyacetone phosphate + Glyceraldehyde 3-phosphate  (cytosol)
   Genes: k141_101_58 or k141_130_37

15. Triose-phosphate isomerase, EC 5.3.1.1
   Dihydroxyacetone phosphate ⇌ Glyceraldehyde 3-phosphate  (cytosol)
   Genes: k141_130_59 or k141_95_104

16. Glyceraldehyde-3-phosphate dehydrogenase, EC 1.2.1.12, 1.2.1.59
   Glyceraldehyde 3-phosphate + NAD+ + Phosphate ⇌ 3-Phospho-D-glyceroyl phosphate + H+ + NADH  (cytosol)
   Genes: k141_37_28

17. Phosphoglycerate kinase, EC 2.7.2.3
   3-Phospho-D-glycerate + ATP ⇌ 3-Phospho-D-glyceroyl phosphate + ADP  (cytosol)
   Genes: k141_130_59

18. Glucose 6 phosphate isomerase, EC 5.3.1.9
   Beta D glucose 6 phosphate ⇌ D-Fructose 6-phosphate  (cytosol)
   Genes: k141_101_282

19. Phosphofructokinase, EC 2.7.1.11
   ATP + D-Fructose 6-phosphate → ADP + D-Fructose 1,6-bisphosphate + H+  (cytosol)
   Genes: k141_101_54 or k141_34_27 or k141_40_128 or k141_65_8 or (k141_101_54 and k141_40_128)

20. Fructose-bisphosphatase, EC 3.1.3.11
   D-Fructose 1,6-bisphosphate + H2O → D-Fructose 6-phosphate + Phosphate  (cytosol)
   Genes: k141_127_355 or k141_65_2 or k141_8_388

21. Glucose-6-phosphateisomerase,glycosome
   Alpha-D-glucose 6 phosphate ⇌ D-Fructose 6-phosphate  (cytosol)
   Genes: k141_101_282

22. Glycine-cleavage complex, EC 1.8.1.4
   Dihydrolipolprotein H2S2X + NAD+ → H+ + Lipoylprotein S2X + NADH  (cytosol)
   Genes: k141_109_43 or k141_119_90 or (k141_119_90 and k141_127_274 and k141_8_56)

23. Glucose-1-phosphate adenylyltransferase, EC 2.7.7.27
   ATP + D-Glucose 1-phosphate + H+ → ADPglucose + Diphosphate  (cytosol)
   Genes: k141_130_94 or k141_23_61 or k141_40_7

24. Glucokinase/hexokinase (glc-A)
   ATP + Alpha D-glucose → ADP + Alpha-D-glucose 6 phosphate + H+  (cytosol)
   Genes: k141_69_28

25. Phosphoglucomutase, EC 5.4.2.2, 5.4.2.5
   D-Glucose 1-phosphate ⇌ Alpha-D-glucose 6 phosphate  (cytosol)
   Genes: k141_35_28

26. Phosphoenolpyruvate carboxykinase (GTP), EC 4.1.1.32
   GTP + Oxaloacetate → CO2 + GDP + Phosphoenolpyruvate  (cytosol)
   Genes: k141_8_413

27. Phosphoglycerate mutase, EC 5.4.2.1, 5.4.2.11, 5.4.2.12
   D-Glycerate 2-phosphate ⇌ 3-Phospho-D-glycerate  (cytosol)
   Genes: k141_101_57 or k141_101_7 or k141_130_89 or k141_65_80

28. 1,4-alpha-glucan branching enzyme (glycogen -> bglycogen), EC 2.4.1.18
   Glycogen C6H10O5 → Branching glycogen  (cytosol)
   Genes: k141_113_170

29. Glycogen debranching enzyme (bglycogen -> glycogen), EC 2.4.1.18
   Branching glycogen → Glycogen C6H10O5  (cytosol)

Genes: k141_13_90, k141_69_107, k141_130_91, k141_101_58, k141_130_37, k141_127_355, k141_65_2, k141_8_388, k141_107_57, k141_101_282, k141_104_36, k141_23_26, k141_37_28, k141_109_43, k141_119_90, k141_127_274, k141_8_56, k141_113_170, k141_130_94, k141_23_61, k141_40_7, k141_69_28, k141_12_71, k141_8_36, k141_92_116, k141_95_82, k141_34_31, k141_34_32, k141_34_29, k141_8_413, k141_101_54, k141_34_27, k141_40_128, k141_65_8, k141_35_28, k141_130_59, k141_101_57, k141_101_7, k141_130_89, k141_65_80, k141_83_17, k141_34_42, k141_34_43, k141_34_45, k141_65_10, k141_8_293, k141_95_104